# Carbon metabolism - Paenibacillus donghaensis
KEGG pathway pdh01200
Organism: Paenibacillus donghaensis (Prokaryotes > Bacteria > Bacilli > Paenibacillus)
Projected from a reference pathway through KEGG orthologs, so not all of it need apply to this organism.
Class: Pathway map

## Pentose phosphate pathway (Pentose phosphate cycle) (module M00004, complete in this genome)
1) beta-D-Glucose 6-phosphate => D-Glucono-1,5-lactone 6-phosphate. beta-D-Glucose 6-phosphate + NADP+ <=> D-Glucono-1,5-lactone 6-phosphate + NADPH + H+ (R02736, EC 1.1.1.363, 1.1.1.49). Catalysed by glucose-6-phosphate 1-dehydrogenase: B9T62_02345, B9T62_26825. Alternatively: beta-D-Glucose 6-phosphate + NAD+ <=> D-Glucono-1,5-lactone 6-phosphate + NADH + H+ (R10907, EC 1.1.1.363). Catalysed by glucose-6-phosphate 1-dehydrogenase: B9T62_02345, B9T62_26825.
2) D-Glucono-1,5-lactone 6-phosphate => 6-Phospho-D-gluconate. D-Glucono-1,5-lactone 6-phosphate + H2O <=> 6-Phospho-D-gluconate (R02035, EC 3.1.1.31). Catalysed by 6-phosphogluconolactonase: B9T62_10005, B9T62_34225.
3) 6-Phospho-D-gluconate => D-Ribulose 5-phosphate. 6-Phospho-D-gluconate + NADP+ <=> D-Ribulose 5-phosphate + CO2 + NADPH + H+ (R01528, EC 1.1.1.44). Catalysed by 6-phosphogluconate dehydrogenase: B9T62_02335, B9T62_09510, gnd (B9T62_32850). Alternatively: 6-Phospho-D-gluconate + NAD+ <=> D-Ribulose 5-phosphate + CO2 + NADH + H+ (R10221, EC 1.1.1.343). Catalysed by 6-phosphogluconate dehydrogenase: B9T62_02335, B9T62_09510, gnd.
4) D-Ribulose 5-phosphate <=> D-Xylulose 5-phosphate (R01529, EC 5.1.3.1). Catalysed by ribulose-phosphate 3-epimerase: B9T62_09815.
5) From the product of step 3: D-Ribulose 5-phosphate <=> D-Ribose 5-phosphate. D-Ribose 5-phosphate <=> D-Ribulose 5-phosphate (R01056, EC 5.3.1.6). Catalysed by ribose 5-phosphate isomerase A: B9T62_10065.
6) D-Ribose 5-phosphate + D-Xylulose 5-phosphate <=> Sedoheptulose 7-phosphate + D-Glyceraldehyde 3-phosphate. Sedoheptulose 7-phosphate + D-Glyceraldehyde 3-phosphate <=> D-Ribose 5-phosphate + D-Xylulose 5-phosphate (R01641, EC 2.2.1.1). Catalysed by transketolase: tkt (B9T62_01310), B9T62_02380, B9T62_02385.
7) Sedoheptulose 7-phosphate + D-Glyceraldehyde 3-phosphate <=> D-Erythrose 4-phosphate + D-Fructose 6-phosphate (R08575, EC 2.2.1.2). Catalysed by transaldolase: fsa (B9T62_02340), fsa (B9T62_10050).
8) D-Erythrose 4-phosphate + D-Xylulose 5-phosphate <=> D-Fructose 6-phosphate + D-Glyceraldehyde 3-phosphate. D-Fructose 6-phosphate + D-Glyceraldehyde 3-phosphate <=> D-Erythrose 4-phosphate + D-Xylulose 5-phosphate (R01067, EC 2.2.1.1). Catalysed by transketolase: tkt, B9T62_02380, B9T62_02385.
9) D-Fructose 6-phosphate <=> alpha-D-Glucose 6-phosphate. alpha-D-Glucose 6-phosphate <=> D-Fructose 6-phosphate (R13199, EC 5.3.1.9). Catalysed by glucose-6-phosphate isomerase: B9T62_01330.
10) alpha-D-Glucose 6-phosphate <=> beta-D-Glucose 6-phosphate (R02739, EC 5.3.1.9). Catalysed by glucose-6-phosphate isomerase: B9T62_01330.

## Glycolysis (Embden-Meyerhof pathway), glucose => pyruvate (module M00001, complete in this genome)
1) alpha-D-Glucose => alpha-D-Glucose 6-phosphate. ATP + alpha-D-Glucose <=> ADP + alpha-D-Glucose 6-phosphate (R01786, EC 2.7.1.2). Catalysed by glucokinase: B9T62_02260, B9T62_11390, B9T62_22545, B9T62_32955.
2) alpha-D-Glucose 6-phosphate <=> D-Fructose 6-phosphate. Reaction R13199 (B9T62_01330), as in step 9 of module M00004.
3) D-Fructose 6-phosphate => D-Fructose 1,6-bisphosphate. ATP + D-Fructose 6-phosphate <=> ADP + D-Fructose 1,6-bisphosphate (R00756, EC 2.7.1.11). Catalysed by 6-phosphofructokinase 1: pfkA (B9T62_07485).
4) D-Fructose 1,6-bisphosphate <=> Glycerone phosphate + D-Glyceraldehyde 3-phosphate (R01068, EC 4.1.2.13). Catalysed by fructose-bisphosphate aldolase, class I: B9T62_05750; fructose-bisphosphate aldolase, class II: fba (B9T62_32685).
5) Glycerone phosphate <=> D-Glyceraldehyde 3-phosphate. D-Glyceraldehyde 3-phosphate <=> Glycerone phosphate (R01015, EC 5.3.1.1). Catalysed by triosephosphate isomerase (TIM): B9T62_33020.
6) D-Glyceraldehyde 3-phosphate <=> 3-Phospho-D-glyceroyl phosphate. D-Glyceraldehyde 3-phosphate + Orthophosphate + NAD+ <=> 3-Phospho-D-glyceroyl phosphate + NADH + H+ (R01061, EC 1.2.1.12). Catalysed by glyceraldehyde 3-phosphate dehydrogenase (phosphorylating): gap (B9T62_17695), gap (B9T62_33010).
7) 3-Phospho-D-glyceroyl phosphate <=> 3-Phospho-D-glycerate. ATP + 3-Phospho-D-glycerate <=> ADP + 3-Phospho-D-glyceroyl phosphate (R01512, EC 2.7.2.3). Catalysed by phosphoglycerate kinase: pgk (B9T62_33015).
8) 3-Phospho-D-glycerate <=> 2-Phospho-D-glycerate. 2-Phospho-D-glycerate <=> 3-Phospho-D-glycerate (R01518, EC 5.4.2.11, 5.4.2.12). Catalysed by 2,3-bisphosphoglycerate-dependent phosphoglycerate mutase: B9T62_00355, B9T62_08450, gpmA (B9T62_25945); 2,3-bisphosphoglycerate-independent phosphoglycerate mutase: B9T62_33025; 2,3-bisphosphoglycerate-dependent phosphoglycerate mutase: B9T62_00200.
9) 2-Phospho-D-glycerate <=> Phosphoenolpyruvate. 2-Phospho-D-glycerate <=> Phosphoenolpyruvate + H2O (R00658, EC 4.2.1.11). Catalysed by enolase 1/2/3: B9T62_33030.
10) Phosphoenolpyruvate => Pyruvate. ATP + Pyruvate <=> ADP + Phosphoenolpyruvate (R00200, EC 2.7.1.40). Catalysed by pyruvate kinase: B9T62_02770, pyk (B9T62_05505), pyk (B9T62_05755).

## Citrate cycle (TCA cycle, Krebs cycle) (module M00009, complete in this genome)
1) Acetyl-CoA + Oxaloacetate <=> Citrate. Citrate + CoA <=> Acetyl-CoA + H2O + Oxaloacetate (R00351, EC 2.3.3.1). Catalysed by citrate synthase: B9T62_05535.
2) Citrate => Isocitrate. Citrate <=> cis-Aconitate + H2O (R01325, EC 4.2.1.3). Catalysed by aconitate hydratase: acnA (B9T62_35325). Then: Isocitrate <=> cis-Aconitate + H2O (R01900, EC 4.2.1.3). Catalysed by aconitate hydratase: acnA. Alternatively: Citrate <=> Isocitrate (R01324, EC 4.2.1.3). Catalysed by aconitate hydratase: acnA.
3) Isocitrate => 2-Oxoglutarate. Isocitrate + NADP+ <=> Oxalosuccinate + NADPH + H+ (R01899, EC 1.1.1.42). Catalysed by isocitrate dehydrogenase: B9T62_05540. Then: Oxalosuccinate <=> 2-Oxoglutarate + CO2 (R00268, EC 1.1.1.42). Catalysed by isocitrate dehydrogenase: B9T62_05540. Alternatively: Isocitrate + NADP+ <=> 2-Oxoglutarate + CO2 + NADPH + H+ (R00267, EC 1.1.1.42). Catalysed by isocitrate dehydrogenase: B9T62_05540.
4) 2-Oxoglutarate + Enzyme N6-(lipoyl)lysine => [Dihydrolipoyllysine-residue succinyltransferase] S-succinyldihydrolipoyllysine. 2-Oxoglutarate + Thiamin diphosphate <=> 3-Carboxy-1-hydroxypropyl-ThPP + CO2 (R00621, EC 1.2.4.2). Catalysed by 2-oxoglutarate dehydrogenase E1 component: B9T62_33925. Then: 3-Carboxy-1-hydroxypropyl-ThPP + Enzyme N6-(lipoyl)lysine <=> [Dihydrolipoyllysine-residue succinyltransferase] S-succinyldihydrolipoyllysine + Thiamin diphosphate (R03316, EC 1.2.4.2). Catalysed by 2-oxoglutarate dehydrogenase E1 component: B9T62_33925. Alternatively: 2-Oxoglutarate + Enzyme N6-(lipoyl)lysine <=> [Dihydrolipoyllysine-residue succinyltransferase] S-succinyldihydrolipoyllysine + CO2 (R01700, EC 1.2.4.2). Catalysed by 2-oxoglutarate dehydrogenase E1 component: B9T62_33925.
5) [Dihydrolipoyllysine-residue succinyltransferase] S-succinyldihydrolipoyllysine => Succinyl-CoA + Enzyme N6-(dihydrolipoyl)lysine. Succinyl-CoA + Enzyme N6-(dihydrolipoyl)lysine <=> CoA + [Dihydrolipoyllysine-residue succinyltransferase] S-succinyldihydrolipoyllysine (R02570, EC 2.3.1.61). Catalysed by 2-oxoglutarate dehydrogenase E2 component (dihydrolipoamide succinyltransferase): B9T62_33920.
6) Enzyme N6-(dihydrolipoyl)lysine => Enzyme N6-(lipoyl)lysine. Enzyme N6-(dihydrolipoyl)lysine + NAD+ <=> Enzyme N6-(lipoyl)lysine + NADH + H+ (R07618, EC 1.8.1.4). Catalysed by dihydrolipoyl dehydrogenase: lpdA (B9T62_14505), lpdA (B9T62_21090).
7) Succinyl-CoA <=> Succinate. ATP + Succinate + CoA <=> ADP + Orthophosphate + Succinyl-CoA (R00405, EC 6.2.1.5). Catalysed by succinyl-CoA synthetase alpha subunit: B9T62_16655; succinyl-CoA synthetase beta subunit: B9T62_16660.
8) Succinate <=> Fumarate. Quinone + Succinate <=> Hydroquinone + Fumarate (R02164, EC 1.3.5.1). Catalysed by succinate dehydrogenase flavoprotein subunit: B9T62_26075; succinate dehydrogenase iron-sulfur subunit: B9T62_26070; succinate dehydrogenase cytochrome b subunit: B9T62_26080.
9) Fumarate <=> (S)-Malate. (S)-Malate <=> Fumarate + H2O (R01082, EC 4.2.1.2). Catalysed by fumarate hydratase, class I: B9T62_05625.
10) (S)-Malate => Oxaloacetate. (S)-Malate + NAD+ <=> Oxaloacetate + NADH + H+ (R00342, EC 1.1.1.37). Catalysed by malate dehydrogenase: B9T62_05545. Alternatively: (S)-Malate + Quinone <=> Oxaloacetate + Hydroquinone (R00361, EC 1.1.5.4). Catalysed by malate dehydrogenase (quinone): mqo (B9T62_31020).

## Formaldehyde assimilation, ribulose monophosphate pathway (module M00345, complete in this genome)
1) D-Ribulose 5-phosphate + Formaldehyde <=> D-arabino-Hex-3-ulose 6-phosphate (R05338, EC 4.1.2.43). Catalysed by 3-hexulose-6-phosphate synthase: hxlA (B9T62_30300).
2) D-arabino-Hex-3-ulose 6-phosphate <=> D-Fructose 6-phosphate (R05339, EC 5.3.1.27). Catalysed by 6-phospho-3-hexuloisomerase: hxlB (B9T62_30295).
3) D-Fructose 6-phosphate => D-Fructose 1,6-bisphosphate. Reaction R00756 (pfkA), as in step 3 of module M00001.
4) D-Fructose 1,6-bisphosphate <=> D-Glyceraldehyde 3-phosphate. Reaction R01068 (B9T62_05750, fba), as in step 4 of module M00001.

## Glycine cleavage system (module M00621, complete in this genome)
1) Glycine + Lipoylprotein <=> [Protein]-S8-aminomethyldihydrolipoyllysine + CO2 (R03425, EC 1.4.4.2). Catalysed by glycine cleavage system P protein (glycine dehydrogenase) subunit 1: B9T62_29060; glycine cleavage system P protein (glycine dehydrogenase) subunit 2: B9T62_29065.
2) [Protein]-S8-aminomethyldihydrolipoyllysine + Tetrahydrofolate <=> Dihydrolipoylprotein + 5,10-Methylenetetrahydrofolate + Ammonia (R04125, EC 2.1.2.10). Catalysed by glycine cleavage system T protein (aminomethyltransferase): gcvT (B9T62_29055).
3) Dihydrolipoylprotein => Lipoylprotein. Dihydrolipoylprotein + NAD+ <=> Lipoylprotein + NADH + H+ (R03815, EC 1.8.1.4). Catalysed by dihydrolipoyl dehydrogenase: lpdA.
4) From the substrate of step 2: Glycine + Tetrahydrofolate => Ammonia + 5,10-Methylenetetrahydrofolate. Glycine + Tetrahydrofolate + NAD+ <=> 5,10-Methylenetetrahydrofolate + Ammonia + CO2 + NADH + H+ (R01221, EC 1.4.1.27). Catalysed by glycine cleavage system P protein (glycine dehydrogenase) subunit 1: B9T62_29060; glycine cleavage system P protein (glycine dehydrogenase) subunit 2: B9T62_29065; dihydrolipoyl dehydrogenase: lpdA; glycine cleavage system T protein (aminomethyltransferase): gcvT; glycine cleavage system H protein: gcvH (B9T62_29050).

## Serine biosynthesis, glycerate-3P => serine (module M00020, complete in this genome)
1) 3-Phospho-D-glycerate => 3-Phosphonooxypyruvate. 3-Phospho-D-glycerate + NAD+ <=> 3-Phosphonooxypyruvate + NADH + H+ (R01513, EC 1.1.1.95). Catalysed by D-3-phosphoglycerate dehydrogenase / 2-oxoglutarate reductase: B9T62_20355.
2) 3-Phosphonooxypyruvate => O-Phospho-L-serine. O-Phospho-L-serine + 2-Oxoglutarate <=> 3-Phosphonooxypyruvate + L-Glutamate (R04173, EC 2.6.1.52). Catalysed by phosphoserine aminotransferase: B9T62_04230.
3) O-Phospho-L-serine => L-Serine. O-Phospho-L-serine + H2O <=> L-Serine + Orthophosphate (R00582, EC 3.1.3.3). Catalysed by phosphoserine phosphatase: B9T62_14635.

## Cysteine biosynthesis, serine => cysteine (module M00021, complete in this genome)
1) L-Serine => O-Acetyl-L-serine. L-Serine + Acetyl-CoA <=> O-Acetyl-L-serine + CoA (R00586, EC 2.3.1.30). Catalysed by serine O-acetyltransferase: cysE (B9T62_28780), B9T62_34660.
2) O-Acetyl-L-serine + Hydrogen sulfide => L-Cysteine. O-Acetyl-L-serine + Hydrogen sulfide <=> L-Cysteine + Acetate (R00897, EC 2.5.1.47). Catalysed by cysteine synthase: cysK (B9T62_00730), cysK (B9T62_32450).

## Phosphate acetyltransferase-acetate kinase pathway, acetyl-CoA => acetate (module M00579, complete in this genome)
1) Acetyl-CoA <=> Acetyl phosphate. Acetyl-CoA + Orthophosphate <=> CoA + Acetyl phosphate (R00230, EC 2.3.1.8). Catalysed by putative phosphotransacetylase: B9T62_16190, B9T62_20535.
2) Acetyl phosphate <=> Acetate. ATP + Acetate <=> ADP + Acetyl phosphate (R00315, EC 2.7.2.1). Catalysed by acetate kinase: B9T62_19965, B9T62_20490.

## Reductive pentose phosphate cycle (Calvin cycle) (module M00165, partly present)
1) CO2 + D-Ribulose 1,5-bisphosphate => 3-Phospho-D-glycerate. Reaction R00024. No gene is listed for this step.
2) 3-Phospho-D-glycerate <=> 3-Phospho-D-glyceroyl phosphate. Reaction R01512 (pgk), as in step 7 of module M00001.
3) 3-Phospho-D-glyceroyl phosphate <=> D-Glyceraldehyde 3-phosphate. Reaction R01061 (gap), as in step 6 of module M00001.
4) D-Glyceraldehyde 3-phosphate <=> Glycerone phosphate. Reaction R01015 (B9T62_33020), as in step 5 of module M00001.
5) D-Glyceraldehyde 3-phosphate + Glycerone phosphate <=> D-Fructose 1,6-bisphosphate. Reaction R01068 (B9T62_05750, fba), as in step 4 of module M00001.
6) D-Fructose 1,6-bisphosphate => D-Fructose 6-phosphate. D-Fructose 1,6-bisphosphate + H2O <=> D-Fructose 6-phosphate + Orthophosphate (R00762, EC 3.1.3.11). Catalysed by fructose-1,6-bisphosphatase II: glpX (B9T62_00080).
7) D-Fructose 6-phosphate + D-Glyceraldehyde 3-phosphate <=> D-Erythrose 4-phosphate + D-Xylulose 5-phosphate. Reaction R01067 (tkt, B9T62_02380, B9T62_02385), as in step 8 of module M00004.
8) D-Erythrose 4-phosphate + Glycerone phosphate => Sedoheptulose 1,7-bisphosphate. Sedoheptulose 1,7-bisphosphate <=> Glycerone phosphate + D-Erythrose 4-phosphate (R01829, EC 4.1.2.13). Catalysed by fructose-bisphosphate aldolase, class I: B9T62_05750; fructose-bisphosphate aldolase, class II: fba.
9) From the product of step 7: D-Erythrose 4-phosphate + D-Fructose 6-phosphate <=> Sedoheptulose 7-phosphate + D-Glyceraldehyde 3-phosphate. Reaction R08575 (fsa), as in step 7 of module M00004.
10) From the product of step 8: Sedoheptulose 1,7-bisphosphate => Sedoheptulose 7-phosphate. Reaction R01845. No gene is listed for this step.
11) Sedoheptulose 7-phosphate + D-Glyceraldehyde 3-phosphate <=> D-Ribose 5-phosphate + D-Xylulose 5-phosphate. Reaction R01641 (tkt, B9T62_02380, B9T62_02385), as in step 6 of module M00004.
12) D-Ribose 5-phosphate <=> D-Ribulose 5-phosphate. Reaction R01056 (B9T62_10065), as in step 5 of module M00004.
13) From the product of step 11: D-Xylulose 5-phosphate <=> D-Ribulose 5-phosphate. Reaction R01529 (B9T62_09815), as in step 4 of module M00004.
14) D-Ribulose 5-phosphate => D-Ribulose 1,5-bisphosphate. Reaction R01523. No gene is listed for this step.

## Reductive citrate cycle (Arnon-Buchanan cycle) (module M00173, partly present)
1) Acetyl-CoA <=> Pyruvate. 2 Reduced ferredoxin + Acetyl-CoA + CO2 + 2 H+ <=> 2 Oxidized ferredoxin + Pyruvate + CoA (R01196, EC 1.2.7.1). Catalysed by pyruvate ferredoxin oxidoreductase alpha subunit: B9T62_15945; pyruvate ferredoxin oxidoreductase gamma subunit: B9T62_15950.
2) Pyruvate => Phosphoenolpyruvate. ATP + Pyruvate + Orthophosphate <=> AMP + Phosphoenolpyruvate + Diphosphate (R00206, EC 2.7.9.1). Catalysed by pyruvate, orthophosphate dikinase: B9T62_08575.
3) Phosphoenolpyruvate => Oxaloacetate. Orthophosphate + Oxaloacetate <=> H2O + Phosphoenolpyruvate + CO2 (R00345, EC 4.1.1.31). Catalysed by phosphoenolpyruvate carboxylase: B9T62_28185.
4) Oxaloacetate <=> (S)-Malate. Reaction R00342 (B9T62_05545), as in step 10 of module M00009.
5) (S)-Malate <=> Fumarate. Reaction R01082 (B9T62_05625), as in step 9 of module M00009.
6) Fumarate <=> Succinate. Reaction R02164 (B9T62_26075, B9T62_26070, B9T62_26080), as in step 8 of module M00009.
7) Succinate <=> Succinyl-CoA. Reaction R00405 (B9T62_16655, B9T62_16660), as in step 7 of module M00009.
8) Succinyl-CoA <=> 2-Oxoglutarate. Reaction R01197. No gene is listed for this step.
9) 2-Oxoglutarate <=> Isocitrate. Reaction R00267 (B9T62_05540), as in step 3 of module M00009.
10) Isocitrate => cis-Aconitate. Reaction R01900 (acnA), as in step 2 of module M00009.
11) cis-Aconitate => Citrate. Reaction R01325 (acnA), as in step 2 of module M00009.
12) Citrate => (3S)-Citryl-CoA. Reaction R01322. No gene is listed for this step.
13) (3S)-Citryl-CoA => Oxaloacetate + Acetyl-CoA. Reaction R00354. No gene is listed for this step.

## Semi-phosphorylative Entner-Doudoroff pathway, gluconate => glycerate-3P (module M00308, partly present)
1) D-Gluconic acid => 2-Dehydro-3-deoxy-D-gluconate. Reaction R01538. No gene is listed for this step.
2) 2-Dehydro-3-deoxy-D-gluconate => 2-Dehydro-3-deoxy-6-phospho-D-gluconate. ATP + 2-Dehydro-3-deoxy-D-gluconate <=> ADP + 2-Dehydro-3-deoxy-6-phospho-D-gluconate (R01541, EC 2.7.1.45). Catalysed by 2-dehydro-3-deoxygluconokinase: B9T62_24385, B9T62_27610.
3) 2-Dehydro-3-deoxy-6-phospho-D-gluconate <=> D-Glyceraldehyde 3-phosphate + Pyruvate (R05605, EC 4.1.2.14). Catalysed by 2-dehydro-3-deoxyphosphogluconate aldolase / (4S)-4-hydroxy-2-oxoglutarate aldolase: B9T62_24380.
4) D-Glyceraldehyde 3-phosphate <=> 3-Phospho-D-glyceroyl phosphate. Reaction R01061 (gap), as in step 6 of module M00001.
5) 3-Phospho-D-glyceroyl phosphate <=> 3-Phospho-D-glycerate. Reaction R01512 (pgk), as in step 7 of module M00001.

## Further reactions
  Acetyl-CoA => Malonyl-CoA. ATP + Acetyl-CoA + HCO3- <=> ADP + Orthophosphate + Malonyl-CoA (R00742, EC 6.4.1.2). Catalysed by acetyl-CoA carboxylase, biotin carboxylase subunit: accC (B9T62_21375); acetyl-CoA carboxylase carboxyl transferase subunit alpha: B9T62_05500; acetyl-CoA carboxylase carboxyl transferase subunit beta: B9T62_05495; acetyl-CoA carboxylase biotin carboxyl carrier protein: accB (B9T62_21380).
  Glyoxylate + L-Glutamate => 2-Oxoglutarate + Glycine. Glycine + 2-Oxoglutarate <=> Glyoxylate + L-Glutamate (R00372, EC 2.6.1.44). Catalysed by alanine-glyoxylate transaminase / (R)-3-amino-2-methylpropionate-pyruvate transaminase: B9T62_34795.
  Glyoxylate => Glycine. L-Alanine + Glyoxylate <=> Pyruvate + Glycine (R00369, EC 2.6.1.44). Catalysed by alanine-glyoxylate transaminase / (R)-3-amino-2-methylpropionate-pyruvate transaminase: B9T62_34795.
  Glycine => L-Serine. 5,10-Methylenetetrahydrofolate + Glycine + H2O <=> Tetrahydrofolate + L-Serine (R00945, EC 2.1.2.1). Catalysed by glycine hydroxymethyltransferase: B9T62_29570.
  (S)-Malate <=> Pyruvate. (S)-Malate + NAD+ <=> Pyruvate + CO2 + NADH + H+ (R00214, EC 1.1.1.38). Catalysed by malate dehydrogenase (oxaloacetate-decarboxylating): B9T62_08570, B9T62_08615.
  Acetate => Acetyl-CoA. ATP + Acetate + CoA <=> AMP + Diphosphate + Acetyl-CoA (R00235, EC 6.2.1.1). Catalysed by acetyl-CoA synthetase: B9T62_37110.
  Formate + Tetrahydrofolate => 10-Formyltetrahydrofolate. Tetrahydrofolate + Formate + ATP <=> ADP + Orthophosphate + 10-Formyltetrahydrofolate (R00943, EC 6.3.4.3). Catalysed by formate--tetrahydrofolate ligase: B9T62_29790.
  10-Formyltetrahydrofolate => 5,10-Methenyltetrahydrofolate. 5,10-Methenyltetrahydrofolate + H2O <=> 10-Formyltetrahydrofolate + H+ (R01655, EC 3.5.4.9). Catalysed by methylenetetrahydrofolate dehydrogenase (NADP+) / methenyltetrahydrofolate cyclohydrolase: B9T62_21345.
  5,10-Methenyltetrahydrofolate => 5,10-Methylenetetrahydrofolate. 5,10-Methylenetetrahydrofolate + NADP+ <=> 5,10-Methenyltetrahydrofolate + NADPH (R01220, EC 1.5.1.5). Catalysed by methylenetetrahydrofolate dehydrogenase (NADP+) / methenyltetrahydrofolate cyclohydrolase: B9T62_21345.
  3-Oxopropanoate => Acetyl-CoA. 3-Oxopropanoate + CoA + NAD+ <=> Acetyl-CoA + CO2 + NADH + H+ (R00705, EC 1.2.1.18, 1.2.1.27). Catalysed by malonate-semialdehyde dehydrogenase (acetylating) / methylmalonate-semialdehyde dehydrogenase: mmsA (B9T62_30085), mmsA (B9T62_31135).
  3-Oxopropanoate => Acetyl-CoA. 3-Oxopropanoate + CoA + NADP+ <=> Acetyl-CoA + CO2 + NADPH + H+ (R00706, EC 1.2.1.18). Catalysed by malonate-semialdehyde dehydrogenase (acetylating) / methylmalonate-semialdehyde dehydrogenase: mmsA.
  D-Ribose 5-phosphate <=> 5-Phospho-alpha-D-ribose 1-diphosphate. ATP + D-Ribose 5-phosphate <=> AMP + 5-Phospho-alpha-D-ribose 1-diphosphate (R01049, EC 2.7.6.1). Catalysed by ribose-phosphate pyrophosphokinase: B9T62_32315, B9T62_32900.
  (Z)-But-2-ene-1,2,3-tricarboxylate <=> (2S,3R)-3-Hydroxybutane-1,2,3-tricarboxylate. (2S,3R)-3-Hydroxybutane-1,2,3-tricarboxylate <=> (Z)-But-2-ene-1,2,3-tricarboxylate + H2O (R04425, EC 4.2.1.99). Catalysed by aconitate hydratase A / 2-methylisocitrate dehydratase: acnA.
  Pyruvate => Acetyl-CoA. Pyruvate + CoA + NAD+ <=> Acetyl-CoA + CO2 + NADH + H+ (R00209, EC 1.2.1.104). Catalysed by pyruvate dehydrogenase E1 component subunit alpha: pdhA (B9T62_14520); pyruvate dehydrogenase E1 component subunit beta: B9T62_14515; dihydrolipoyl dehydrogenase: lpdA; pyruvate dehydrogenase E2 component (dihydrolipoyllysine-residue acetyltransferase): B9T62_14510.
  Crotonoyl-CoA => Butanoyl-CoA. Butanoyl-CoA + NAD+ <=> Crotonoyl-CoA + NADH + H+ (R01171, EC 1.3.1.44). Catalysed by enoyl-[acyl-carrier protein] reductase / trans-2-enoyl-CoA reductase (NAD+): B9T62_24795.
  (S)-3-Hydroxybutanoyl-CoA <=> Acetoacetyl-CoA. (S)-3-Hydroxybutanoyl-CoA + NADP+ <=> Acetoacetyl-CoA + NADPH + H+ (R01976, EC 1.1.1.157). Catalysed by 3-hydroxybutyryl-CoA dehydrogenase: B9T62_13060, B9T62_19970.
  2-Oxoglutarate => Succinyl-CoA. 2-Oxoglutarate + CoA + NAD+ <=> Succinyl-CoA + CO2 + NADH + H+ (R08549, EC 1.2.1.105). Catalysed by 2-oxoglutarate dehydrogenase E1 component: B9T62_33925; dihydrolipoyl dehydrogenase: lpdA; 2-oxoglutarate dehydrogenase E2 component (dihydrolipoamide succinyltransferase): B9T62_33920.
  alpha-D-Glucose 6-phosphate <=> beta-D-Fructose 6-phosphate (R02740, EC 5.3.1.9). Catalysed by glucose-6-phosphate isomerase: B9T62_01330.
  L-Serine => Ammonia + Pyruvate. L-Serine <=> Pyruvate + Ammonia (R00220, EC 4.3.1.17, 4.3.1.19). Catalysed by L-serine dehydratase: sdaAB (B9T62_34300), sdaAA (B9T62_34305); threonine dehydratase: B9T62_35635.
  D-Gluconic acid => 6-Phospho-D-gluconate. ATP + D-Gluconic acid <=> ADP + 6-Phospho-D-gluconate (R01737, EC 2.7.1.12). Catalysed by gluconokinase: gntK (B9T62_32840).

## Modules complete in this genome
  Serine biosynthesis, glycerate-3P => serine (M00020)
  Cysteine biosynthesis, serine => cysteine (M00021)
  Formaldehyde assimilation, ribulose monophosphate pathway (M00345)
  Citrate cycle, first carbon oxidation, oxaloacetate => 2-oxoglutarate (M00010)
  Citrate cycle, second carbon oxidation, 2-oxoglutarate => oxaloacetate (M00011)
  Glycolysis, core module involving three-carbon compounds (M00002)
  Pentose phosphate pathway (Pentose phosphate cycle) (M00004)
  PRPP biosynthesis, ribose-5P => PRPP (M00005)
  Pentose phosphate pathway, oxidative phase, glucose-6P => ribulose-5P (M00006)
  Glycolysis (Embden-Meyerhof pathway), glucose => pyruvate (M00001)
  Pentose phosphate pathway, non-oxidative phase, fructose-6P => ribose-5P (M00007)
  Citrate cycle (TCA cycle, Krebs cycle) (M00009)
  Glycine cleavage system (M00621)
  Phosphate acetyltransferase-acetate kinase pathway, acetyl-CoA => acetate (M00579)
  Pentose phosphate pathway, archaea, fructose-6P => ribose-5P (M00580)
  CAM (Crassulacean acid metabolism), dark (M00168)
  Pyruvate oxidation, pyruvate => acetyl-CoA (M00307)
